1262815.0 (lanl/friendlyNets): Fatty acid biosynthesis
Organism: Clostridium sp. CAG:508
3 reactions and 5 genes.
The model file names no subsystems; reactions are grouped by the subsystem or pathway that their identifiers have in BiGG, VMH, KEGG or MetaCyc, so a group may be only a fragment of its pathway.

reaction | equation | compartment | EC | gene rule | PMID
rxn05465_c0: Malonyl-CoA:[acyl-carrier-protein] S-malonyltransferase | Malonyl-CoA + H+ + ACP <-> Malonyl-acyl-carrierprotein- + CoA | cytosol | 2.3.1.39, 2.3.1.85, 2.3.1.86 | CDC31726.1 | -
rxn00947_c0: Palmitate:CoA ligase (AMP-forming) | Palmitate + ATP + CoA -> Palmitoyl-CoA + PPi + AMP + H+ | cytosol | 6.2.1.3 | CDC32038.1 or CDC31775.1 or CDC31518.1 or CDC32028.1 | -
rxn05349_c0: acetyl-CoA:[acyl-carrier-protein] S-acetyltransferase | Acetyl-CoA + ACP <-> Acetyl-ACP + CoA | cytosol | 2.3.1.179, 2.3.1.180, 2.3.1.38 | CDC31726.1 | -